AGORA2 Salmonella enterica subsp enterica serovar Newport str CVM 19593: Urea cycle
Organism: Salmonella enterica subsp enterica serovar Newport str CVM 19593
8 reactions and 21 genes.

- Acetyl-CoA + L-glutamate => N-acetyl-L-glutamate(2-) + CoA + H+ in the cytosol. N-acetylglutamate synthase (EC 2.3.1.1), encoded by 858311.3.4066_1.peg.
- N(2)-acetyl-L-ornithine + H2O <=> Acetate + Ornithine in the cytosol. Acetylornithine deacetylase, reversible (EC 3.5.1.14, 3.5.1.16), encoded by 858311.3.3262_10.peg or 858311.3.4293_14.peg or 858311.3.4576_8.peg.
- L-arginine + Glycine <=> guanidinoacetic acid + Ornithine in the cytosol. Glycine Amidinotransferase, Cytosolic (EC 2.1.4.1), encoded by SEEN593_RS35955 or SEEN593_RS43015 or SEEN593_RS26050 or WP_001072436.1 or WP_000130175.1.
- Carbamoyl phosphate + Ornithine <=> L-citrulline + H+ + phosphate in the cytosol. ornithine carbamoyltransferase (EC 2.1.3.3), encoded by 858311.3.685_21.peg or 858311.3.691_21.peg.
- H+ + Ornithine => CO2 + Putrescine in the cytosol. Ornithine Decarboxylase (EC 4.1.1.17), encoded by (SEEN593_RS32310 or SEEN593_RS41985 or WP_001292401.1 or WP_000839729.1) or (SEEN593_RS44795 or WP_000056587.1 or WP_000132306.1 or SEEN593_RS42520).
- S-Adenosylmethioninamine + Putrescine => 5-Methylthioadenosine + H+ + Spermidine in the cytosol. Spermidine Synthase (EC 2.5.1.16), encoded by SEEN593_RS37240.
- 2-acetamido-5-oxopentanoate + NADP+ + phosphate <=> N-acetyl-L-gamma-glutamyl phosphate(3-) + H+ + NADPH in the cytosol. N-acetyl-g-glutamyl-phosphate reductase (EC 1.2.1.38), encoded by 858311.3.2676.peg.
- L-Glutamate 5-semialdehyde => 1-Pyrroline-5-carboxylate + H2O + H+ in the cytosol. L-Glutamate 5-Semialdehyde Dehydratase (Spontaneous), no gene assigned.

Genes: 858311.3.4066_1.peg, 858311.3.3262_10.peg, 858311.3.4293_14.peg, 858311.3.4576_8.peg, 858311.3.2676.peg, SEEN593_RS35955, SEEN593_RS43015, SEEN593_RS26050, WP_001072436.1, WP_000130175.1, 858311.3.685_21.peg, 858311.3.691_21.peg, SEEN593_RS32310, SEEN593_RS41985, WP_001292401.1, WP_000839729.1, SEEN593_RS44795, WP_000056587.1, WP_000132306.1, SEEN593_RS42520, SEEN593_RS37240